# Naphthalene degradation - Streptococcus pyogenes MGAS9429 (serotype M12)
KEGG pathway spk00626
Organism: Streptococcus pyogenes MGAS9429 (serotype M12) (Prokaryotes > Bacteria > Bacilli > Streptococcus)
Derived from the reference map by orthology, which does not show that the pathway is active here.
Class: Metabolism > Xenobiotics biodegradation and metabolism

Reactions:
* 1-Hydroxymethylnaphthalene => 1-Naphthaldehyde. 1-Hydroxymethylnaphthalene + NAD+ <=> 1-Naphthaldehyde + NADH + H+ (R06917, EC 1.1.1.1). Catalysed by acetaldehyde dehydrogenase / alcohol dehydrogenase: adh2 (MGAS9429_Spy0040); alcohol dehydrogenase, propanol-preferring: adhA (MGAS9429_Spy0041).
* (2-Naphthyl)methanol => 2-Naphthaldehyde. (2-Naphthyl)methanol + NAD+ <=> 2-Naphthaldehyde + NADH + H+ (R06927, EC 1.1.1.1). Catalysed by acetaldehyde dehydrogenase / alcohol dehydrogenase: adh2; alcohol dehydrogenase, propanol-preferring: adhA.

Compounds on the reference map, across all species:
Catechol; Succinyl-CoA; 2,5-Dihydroxybenzoate; Salicylate; Naphthalene; (2-Naphthyl)methanol; 2,3-Dihydroxytoluene; Naphthalene-1,2-diol; 1-Hydroxy-2-naphthoate; cis-1,2-Dihydronaphthalene-1,2-diol; Salicylaldehyde; trans-o-Hydroxybenzylidenepyruvate; 2-Hydroxychromene-2-carboxylate; 4-Methylcatechol; 1-Methylnaphthalene; cis-1,2-Dihydroxy-1,2-dihydro-8-methylnaphthalene; 1,2-Dihydroxy-8-methylnaphthalene; 2-Hydroxy-8-methylchromene-2-carboxylate; 2-Hydroxy-3-methylbenzalpyruvate; 3-Methylsalicylaldehyde; 3-Methylsalicylate; 1-Hydroxymethylnaphthalene; 1-Naphthaldehyde; 1-Naphthoic acid; cis-1,2-Dihydroxy-1,2-dihydro-8-carboxynaphthalene; 1,2-Dihydroxy-8-carboxynaphthalene; 2-Carboxy-2-hydroxy-8-carboxychromene; 2-Hydroxy-3-carboxybenzalpyruvate; 3-Formylsalicylic acid; 2-Hydroxyisophthalic acid; 2-Methylnaphthalene; 2-Naphthaldehyde; 4-Formylsalicylic acid; 2-Naphthoic acid; cis-1,2-Dihydroxy-1,2-dihydro-7-methylnaphthalene; 4-Methylsalicylate; cis-1,2-Dihydroxy-1,2-dihydro-7-hydroxymethylnaphthalene; 1,2-Dihydroxy-7-hydroxymethylnaphthalene; 2-Hydroxy-7-hydroxymethylchromene-2-carboxylate; 2-Hydroxy-4-hydroxymethylbenzalpyruvate; 4-Hydroxymethylsalicylaldehyde; 4-Hydroxymethylsalicylate; 4-Hydroxymethylcatechol; 5,6,7,8-Tetrahydro-2-naphthoic acid; cis-2-Carboxycyclohexyl-acetic acid; Decahydro-2-naphthoic acid; Tetralin; 2-Naphtylmethylsuccinic acid; Naphthyl-2-methyl-succinyl-CoA; Naphthyl-2-methylene-succinyl-CoA; Naphthyl-2-hydroxymethyl-succinyl CoA; Naphthyl-2-oxomethyl-succinyl-CoA; 2-Naphthoyl-CoA; 1,6-Naphthalenedisulfonic acid; 2,6-Naphthalenedisulfonic acid; 1,2-Dihydroxynaphthalene-6-sulfonate; (Z)-4-(2-Hydroxy-5-sulfonatophenyl)-2-oxo-3-butenoate; 5-Sulfosalicylate; 1-Naphthalenesulfonic acid; 2-Naphthalenesulfonic acid

Related pathways:
* Tyrosine metabolism; Benzoate degradation; Xylene degradation
